Glycerol-3-phosphate dehydrogenase [NAD(+)], cytoplasmic (gene GPD1, UniProt P21695, HMDBP00837, locus 12q12-q13); also called GPD-C, GPDH-C (part 157 of 162)

Organism: Homo sapiens

Pathways
De Novo Triacylglycerol Biosynthesis TG(i-21:0/i-20:0/i-19:0) (SMP41487); De Novo Triacylglycerol Biosynthesis TG(i-21:0/i-20:0/i-20:0) (SMP41488); De Novo Triacylglycerol Biosynthesis TG(i-21:0/i-20:0/i-22:0) (SMP41489); De Novo Triacylglycerol Biosynthesis TG(i-21:0/i-20:0/i-24:0) (SMP41490); De Novo Triacylglycerol Biosynthesis TG(i-21:0/i-21:0/10:0) (SMP41491); De Novo Triacylglycerol Biosynthesis TG(i-21:0/i-21:0/12:0) (SMP41492); De Novo Triacylglycerol Biosynthesis TG(i-21:0/i-21:0/13:0) (SMP41493); De Novo Triacylglycerol Biosynthesis TG(i-21:0/i-21:0/14:0) (SMP41494); De Novo Triacylglycerol Biosynthesis TG(i-21:0/i-21:0/15:0) (SMP41495); De Novo Triacylglycerol Biosynthesis TG(i-21:0/i-21:0/16:0) (SMP41496); De Novo Triacylglycerol Biosynthesis TG(i-21:0/i-21:0/17:0) (SMP41497); De Novo Triacylglycerol Biosynthesis TG(i-21:0/i-21:0/18:0) (SMP41498); De Novo Triacylglycerol Biosynthesis TG(i-21:0/i-21:0/19:0) (SMP41499); De Novo Triacylglycerol Biosynthesis TG(i-21:0/i-21:0/20:0) (SMP41500); De Novo Triacylglycerol Biosynthesis TG(i-21:0/i-21:0/21:0) (SMP41501); De Novo Triacylglycerol Biosynthesis TG(i-21:0/i-21:0/22:0) (SMP41502); De Novo Triacylglycerol Biosynthesis TG(i-21:0/i-21:0/8:0) (SMP41503); De Novo Triacylglycerol Biosynthesis TG(i-21:0/i-21:0/a-13:0) (SMP41504); De Novo Triacylglycerol Biosynthesis TG(i-21:0/i-21:0/a-15:0) (SMP41505); De Novo Triacylglycerol Biosynthesis TG(i-21:0/i-21:0/a-17:0) (SMP41506); De Novo Triacylglycerol Biosynthesis TG(i-21:0/i-21:0/a-21:0) (SMP41507); De Novo Triacylglycerol Biosynthesis TG(i-21:0/i-21:0/a-25:0) (SMP41508); De Novo Triacylglycerol Biosynthesis TG(i-21:0/i-21:0/i-12:0) (SMP41509); De Novo Triacylglycerol Biosynthesis TG(i-21:0/i-21:0/i-13:0) (SMP41510); De Novo Triacylglycerol Biosynthesis TG(i-21:0/i-21:0/i-14:0) (SMP41511); De Novo Triacylglycerol Biosynthesis TG(i-21:0/i-21:0/i-15:0) (SMP41512); De Novo Triacylglycerol Biosynthesis TG(i-21:0/i-21:0/i-16:0) (SMP41513); De Novo Triacylglycerol Biosynthesis TG(i-21:0/i-21:0/i-17:0) (SMP41514); De Novo Triacylglycerol Biosynthesis TG(i-21:0/i-21:0/i-18:0) (SMP41515); De Novo Triacylglycerol Biosynthesis TG(i-21:0/i-21:0/i-19:0) (SMP41516); De Novo Triacylglycerol Biosynthesis TG(i-21:0/i-21:0/i-20:0) (SMP41517); De Novo Triacylglycerol Biosynthesis TG(i-21:0/i-21:0/i-21:0) (SMP41518); De Novo Triacylglycerol Biosynthesis TG(i-21:0/i-21:0/i-22:0) (SMP41519); De Novo Triacylglycerol Biosynthesis TG(i-21:0/i-21:0/i-24:0) (SMP41520); De Novo Triacylglycerol Biosynthesis TG(i-21:0/i-22:0/10:0) (SMP41521); De Novo Triacylglycerol Biosynthesis TG(i-21:0/i-22:0/12:0) (SMP41522); De Novo Triacylglycerol Biosynthesis TG(i-21:0/i-22:0/13:0) (SMP41523); De Novo Triacylglycerol Biosynthesis TG(i-21:0/i-22:0/14:0) (SMP41524); De Novo Triacylglycerol Biosynthesis TG(i-21:0/i-22:0/15:0) (SMP41525); De Novo Triacylglycerol Biosynthesis TG(i-21:0/i-22:0/16:0) (SMP41526); De Novo Triacylglycerol Biosynthesis TG(i-21:0/i-22:0/17:0) (SMP41527); De Novo Triacylglycerol Biosynthesis TG(i-21:0/i-22:0/18:0) (SMP41528); De Novo Triacylglycerol Biosynthesis TG(i-21:0/i-22:0/19:0) (SMP41529); De Novo Triacylglycerol Biosynthesis TG(i-21:0/i-22:0/20:0) (SMP41530); De Novo Triacylglycerol Biosynthesis TG(i-21:0/i-22:0/21:0) (SMP41531); De Novo Triacylglycerol Biosynthesis TG(i-21:0/i-22:0/22:0) (SMP41532); De Novo Triacylglycerol Biosynthesis TG(i-21:0/i-22:0/8:0) (SMP41533); De Novo Triacylglycerol Biosynthesis TG(i-21:0/i-22:0/a-13:0) (SMP41534); De Novo Triacylglycerol Biosynthesis TG(i-21:0/i-22:0/a-15:0) (SMP41535); De Novo Triacylglycerol Biosynthesis TG(i-21:0/i-22:0/a-17:0) (SMP41536); De Novo Triacylglycerol Biosynthesis TG(i-21:0/i-22:0/a-21:0) (SMP41537); De Novo Triacylglycerol Biosynthesis TG(i-21:0/i-22:0/a-25:0) (SMP41538); De Novo Triacylglycerol Biosynthesis TG(i-21:0/i-22:0/i-12:0) (SMP41539); De Novo Triacylglycerol Biosynthesis TG(i-21:0/i-22:0/i-13:0) (SMP41540); De Novo Triacylglycerol Biosynthesis TG(i-21:0/i-22:0/i-14:0) (SMP41541); De Novo Triacylglycerol Biosynthesis TG(i-21:0/i-22:0/i-15:0) (SMP41542); De Novo Triacylglycerol Biosynthesis TG(i-21:0/i-22:0/i-16:0) (SMP41543); De Novo Triacylglycerol Biosynthesis TG(i-21:0/i-22:0/i-17:0) (SMP41544); De Novo Triacylglycerol Biosynthesis TG(i-21:0/i-22:0/i-18:0) (SMP41545); De Novo Triacylglycerol Biosynthesis TG(i-21:0/i-22:0/i-19:0) (SMP41546); De Novo Triacylglycerol Biosynthesis TG(i-21:0/i-22:0/i-20:0) (SMP41547); De Novo Triacylglycerol Biosynthesis TG(i-21:0/i-22:0/i-22:0) (SMP41548); De Novo Triacylglycerol Biosynthesis TG(i-21:0/i-22:0/i-24:0) (SMP41549); De Novo Triacylglycerol Biosynthesis TG(i-21:0/i-24:0/10:0) (SMP41550); De Novo Triacylglycerol Biosynthesis TG(i-21:0/i-24:0/12:0) (SMP41551); De Novo Triacylglycerol Biosynthesis TG(i-21:0/i-24:0/13:0) (SMP41552); De Novo Triacylglycerol Biosynthesis TG(i-21:0/i-24:0/14:0) (SMP41553); De Novo Triacylglycerol Biosynthesis TG(i-21:0/i-24:0/15:0) (SMP41554); De Novo Triacylglycerol Biosynthesis TG(i-21:0/i-24:0/16:0) (SMP41555); De Novo Triacylglycerol Biosynthesis TG(i-21:0/i-24:0/17:0) (SMP41556); De Novo Triacylglycerol Biosynthesis TG(i-21:0/i-24:0/18:0) (SMP41557); De Novo Triacylglycerol Biosynthesis TG(i-21:0/i-24:0/19:0) (SMP41558); De Novo Triacylglycerol Biosynthesis TG(i-21:0/i-24:0/20:0) (SMP41559); De Novo Triacylglycerol Biosynthesis TG(i-21:0/i-24:0/21:0) (SMP41560); De Novo Triacylglycerol Biosynthesis TG(i-21:0/i-24:0/22:0) (SMP41561); De Novo Triacylglycerol Biosynthesis TG(i-21:0/i-24:0/8:0) (SMP41562); De Novo Triacylglycerol Biosynthesis TG(i-21:0/i-24:0/a-13:0) (SMP41563); De Novo Triacylglycerol Biosynthesis TG(i-21:0/i-24:0/a-15:0) (SMP41564); De Novo Triacylglycerol Biosynthesis TG(i-21:0/i-24:0/a-17:0) (SMP41565); De Novo Triacylglycerol Biosynthesis TG(i-21:0/i-24:0/a-21:0) (SMP41566); De Novo Triacylglycerol Biosynthesis TG(i-21:0/i-24:0/a-25:0) (SMP41567); De Novo Triacylglycerol Biosynthesis TG(i-21:0/i-24:0/i-12:0) (SMP41568); De Novo Triacylglycerol Biosynthesis TG(i-21:0/i-24:0/i-13:0) (SMP41569); De Novo Triacylglycerol Biosynthesis TG(i-21:0/i-24:0/i-14:0) (SMP41570); De Novo Triacylglycerol Biosynthesis TG(i-21:0/i-24:0/i-15:0) (SMP41571); De Novo Triacylglycerol Biosynthesis TG(i-21:0/i-24:0/i-16:0) (SMP41572); De Novo Triacylglycerol Biosynthesis TG(i-21:0/i-24:0/i-17:0) (SMP41573); De Novo Triacylglycerol Biosynthesis TG(i-21:0/i-24:0/i-18:0) (SMP41574); De Novo Triacylglycerol Biosynthesis TG(i-21:0/i-24:0/i-19:0) (SMP41575); De Novo Triacylglycerol Biosynthesis TG(i-21:0/i-24:0/i-20:0) (SMP41576); De Novo Triacylglycerol Biosynthesis TG(i-21:0/i-24:0/i-22:0) (SMP41577); De Novo Triacylglycerol Biosynthesis TG(i-21:0/i-24:0/i-24:0) (SMP41578); De Novo Triacylglycerol Biosynthesis TG(i-22:0/10:0/10:0) (SMP41579); De Novo Triacylglycerol Biosynthesis TG(i-22:0/10:0/12:0) (SMP41580); De Novo Triacylglycerol Biosynthesis TG(i-22:0/10:0/13:0) (SMP41581); De Novo Triacylglycerol Biosynthesis TG(i-22:0/10:0/14:0) (SMP41582); De Novo Triacylglycerol Biosynthesis TG(i-22:0/10:0/15:0) (SMP41583); De Novo Triacylglycerol Biosynthesis TG(i-22:0/10:0/16:0) (SMP41584); De Novo Triacylglycerol Biosynthesis TG(i-22:0/10:0/17:0) (SMP41585); De Novo Triacylglycerol Biosynthesis TG(i-22:0/10:0/18:0) (SMP41586); De Novo Triacylglycerol Biosynthesis TG(i-22:0/10:0/19:0) (SMP41587); De Novo Triacylglycerol Biosynthesis TG(i-22:0/10:0/20:0) (SMP41588); De Novo Triacylglycerol Biosynthesis TG(i-22:0/10:0/21:0) (SMP41589); De Novo Triacylglycerol Biosynthesis TG(i-22:0/10:0/22:0) (SMP41590); De Novo Triacylglycerol Biosynthesis TG(i-22:0/10:0/8:0) (SMP41591); De Novo Triacylglycerol Biosynthesis TG(i-22:0/10:0/a-13:0) (SMP41592); De Novo Triacylglycerol Biosynthesis TG(i-22:0/10:0/a-15:0) (SMP41593); De Novo Triacylglycerol Biosynthesis TG(i-22:0/10:0/a-17:0) (SMP41594); De Novo Triacylglycerol Biosynthesis TG(i-22:0/10:0/a-21:0) (SMP41595); De Novo Triacylglycerol Biosynthesis TG(i-22:0/10:0/a-25:0) (SMP41596); De Novo Triacylglycerol Biosynthesis TG(i-22:0/10:0/i-12:0) (SMP41597); De Novo Triacylglycerol Biosynthesis TG(i-22:0/10:0/i-13:0) (SMP41598); De Novo Triacylglycerol Biosynthesis TG(i-22:0/10:0/i-14:0) (SMP41599); De Novo Triacylglycerol Biosynthesis TG(i-22:0/10:0/i-15:0) (SMP41600); De Novo Triacylglycerol Biosynthesis TG(i-22:0/10:0/i-16:0) (SMP41601); De Novo Triacylglycerol Biosynthesis TG(i-22:0/10:0/i-17:0) (SMP41602); De Novo Triacylglycerol Biosynthesis TG(i-22:0/10:0/i-18:0) (SMP41603); De Novo Triacylglycerol Biosynthesis TG(i-22:0/10:0/i-19:0) (SMP41604); De Novo Triacylglycerol Biosynthesis TG(i-22:0/10:0/i-20:0) (SMP41605); De Novo Triacylglycerol Biosynthesis TG(i-22:0/10:0/i-21:0) (SMP41606); De Novo Triacylglycerol Biosynthesis TG(i-22:0/10:0/i-24:0) (SMP41607); De Novo Triacylglycerol Biosynthesis TG(i-22:0/12:0/10:0) (SMP41608); De Novo Triacylglycerol Biosynthesis TG(i-22:0/12:0/12:0) (SMP41609); De Novo Triacylglycerol Biosynthesis TG(i-22:0/12:0/13:0) (SMP41610); De Novo Triacylglycerol Biosynthesis TG(i-22:0/12:0/14:0) (SMP41611); De Novo Triacylglycerol Biosynthesis TG(i-22:0/12:0/15:0) (SMP41612); De Novo Triacylglycerol Biosynthesis TG(i-22:0/12:0/16:0) (SMP41613); De Novo Triacylglycerol Biosynthesis TG(i-22:0/12:0/17:0) (SMP41614); De Novo Triacylglycerol Biosynthesis TG(i-22:0/12:0/18:0) (SMP41615); De Novo Triacylglycerol Biosynthesis TG(i-22:0/12:0/19:0) (SMP41616); De Novo Triacylglycerol Biosynthesis TG(i-22:0/12:0/20:0) (SMP41617); De Novo Triacylglycerol Biosynthesis TG(i-22:0/12:0/21:0) (SMP41618); De Novo Triacylglycerol Biosynthesis TG(i-22:0/12:0/22:0) (SMP41619); De Novo Triacylglycerol Biosynthesis TG(i-22:0/12:0/8:0) (SMP41620); De Novo Triacylglycerol Biosynthesis TG(i-22:0/12:0/a-13:0) (SMP41621); De Novo Triacylglycerol Biosynthesis TG(i-22:0/12:0/a-15:0) (SMP41622); De Novo Triacylglycerol Biosynthesis TG(i-22:0/12:0/a-17:0) (SMP41623); De Novo Triacylglycerol Biosynthesis TG(i-22:0/12:0/a-21:0) (SMP41624); De Novo Triacylglycerol Biosynthesis TG(i-22:0/12:0/a-25:0) (SMP41625); De Novo Triacylglycerol Biosynthesis TG(i-22:0/12:0/i-12:0) (SMP41626); De Novo Triacylglycerol Biosynthesis TG(i-22:0/12:0/i-13:0) (SMP41627); De Novo Triacylglycerol Biosynthesis TG(i-22:0/12:0/i-14:0) (SMP41628); De Novo Triacylglycerol Biosynthesis TG(i-22:0/12:0/i-15:0) (SMP41629); De Novo Triacylglycerol Biosynthesis TG(i-22:0/12:0/i-16:0) (SMP41630); De Novo Triacylglycerol Biosynthesis TG(i-22:0/12:0/i-17:0) (SMP41631); De Novo Triacylglycerol Biosynthesis TG(i-22:0/12:0/i-18:0) (SMP41632); De Novo Triacylglycerol Biosynthesis TG(i-22:0/12:0/i-19:0) (SMP41633); De Novo Triacylglycerol Biosynthesis TG(i-22:0/12:0/i-20:0) (SMP41634); De Novo Triacylglycerol Biosynthesis TG(i-22:0/12:0/i-21:0) (SMP41635); De Novo Triacylglycerol Biosynthesis TG(i-22:0/12:0/i-24:0) (SMP41636); De Novo Triacylglycerol Biosynthesis TG(i-22:0/13:0/10:0) (SMP41637); De Novo Triacylglycerol Biosynthesis TG(i-22:0/13:0/12:0) (SMP41638); De Novo Triacylglycerol Biosynthesis TG(i-22:0/13:0/13:0) (SMP41639); De Novo Triacylglycerol Biosynthesis TG(i-22:0/13:0/14:0) (SMP41640); De Novo Triacylglycerol Biosynthesis TG(i-22:0/13:0/15:0) (SMP41641); De Novo Triacylglycerol Biosynthesis TG(i-22:0/13:0/16:0) (SMP41642); De Novo Triacylglycerol Biosynthesis TG(i-22:0/13:0/17:0) (SMP41643); De Novo Triacylglycerol Biosynthesis TG(i-22:0/13:0/18:0) (SMP41644); De Novo Triacylglycerol Biosynthesis TG(i-22:0/13:0/19:0) (SMP41645); De Novo Triacylglycerol Biosynthesis TG(i-22:0/13:0/20:0) (SMP41646); De Novo Triacylglycerol Biosynthesis TG(i-22:0/13:0/21:0) (SMP41647); De Novo Triacylglycerol Biosynthesis TG(i-22:0/13:0/22:0) (SMP41648); De Novo Triacylglycerol Biosynthesis TG(i-22:0/13:0/8:0) (SMP41649); De Novo Triacylglycerol Biosynthesis TG(i-22:0/13:0/a-13:0) (SMP41650); De Novo Triacylglycerol Biosynthesis TG(i-22:0/13:0/a-15:0) (SMP41651); De Novo Triacylglycerol Biosynthesis TG(i-22:0/13:0/a-17:0) (SMP41652); De Novo Triacylglycerol Biosynthesis TG(i-22:0/13:0/a-21:0) (SMP41653); De Novo Triacylglycerol Biosynthesis TG(i-22:0/13:0/a-25:0) (SMP41654); De Novo Triacylglycerol Biosynthesis TG(i-22:0/13:0/i-12:0) (SMP41655); De Novo Triacylglycerol Biosynthesis TG(i-22:0/13:0/i-13:0) (SMP41656); De Novo Triacylglycerol Biosynthesis TG(i-22:0/13:0/i-14:0) (SMP41657); De Novo Triacylglycerol Biosynthesis TG(i-22:0/13:0/i-15:0) (SMP41658); De Novo Triacylglycerol Biosynthesis TG(i-22:0/13:0/i-16:0) (SMP41659); De Novo Triacylglycerol Biosynthesis TG(i-22:0/13:0/i-17:0) (SMP41660); De Novo Triacylglycerol Biosynthesis TG(i-22:0/13:0/i-18:0) (SMP41661); De Novo Triacylglycerol Biosynthesis TG(i-22:0/13:0/i-19:0) (SMP41662); De Novo Triacylglycerol Biosynthesis TG(i-22:0/13:0/i-20:0) (SMP41663); De Novo Triacylglycerol Biosynthesis TG(i-22:0/13:0/i-21:0) (SMP41664); De Novo Triacylglycerol Biosynthesis TG(i-22:0/13:0/i-24:0) (SMP41665); De Novo Triacylglycerol Biosynthesis TG(i-22:0/14:0/10:0) (SMP41666); De Novo Triacylglycerol Biosynthesis TG(i-22:0/14:0/12:0) (SMP41667); De Novo Triacylglycerol Biosynthesis TG(i-22:0/14:0/13:0) (SMP41668); De Novo Triacylglycerol Biosynthesis TG(i-22:0/14:0/14:0) (SMP41669); De Novo Triacylglycerol Biosynthesis TG(i-22:0/14:0/15:0) (SMP41670); De Novo Triacylglycerol Biosynthesis TG(i-22:0/14:0/16:0) (SMP41671); De Novo Triacylglycerol Biosynthesis TG(i-22:0/14:0/17:0) (SMP41672); De Novo Triacylglycerol Biosynthesis TG(i-22:0/14:0/18:0) (SMP41673); De Novo Triacylglycerol Biosynthesis TG(i-22:0/14:0/19:0) (SMP41674); De Novo Triacylglycerol Biosynthesis TG(i-22:0/14:0/20:0) (SMP41675); De Novo Triacylglycerol Biosynthesis TG(i-22:0/14:0/21:0) (SMP41676); De Novo Triacylglycerol Biosynthesis TG(i-22:0/14:0/22:0) (SMP41677); De Novo Triacylglycerol Biosynthesis TG(i-22:0/14:0/8:0) (SMP41678); De Novo Triacylglycerol Biosynthesis TG(i-22:0/14:0/a-13:0) (SMP41679); De Novo Triacylglycerol Biosynthesis TG(i-22:0/14:0/a-15:0) (SMP41680); De Novo Triacylglycerol Biosynthesis TG(i-22:0/14:0/a-17:0) (SMP41681); De Novo Triacylglycerol Biosynthesis TG(i-22:0/14:0/a-21:0) (SMP41682); De Novo Triacylglycerol Biosynthesis TG(i-22:0/14:0/a-25:0) (SMP41683); De Novo Triacylglycerol Biosynthesis TG(i-22:0/14:0/i-12:0) (SMP41684); De Novo Triacylglycerol Biosynthesis TG(i-22:0/14:0/i-13:0) (SMP41685); De Novo Triacylglycerol Biosynthesis TG(i-22:0/14:0/i-14:0) (SMP41686); De Novo Triacylglycerol Biosynthesis TG(i-22:0/14:0/i-15:0) (SMP41687); De Novo Triacylglycerol Biosynthesis TG(i-22:0/14:0/i-16:0) (SMP41688); De Novo Triacylglycerol Biosynthesis TG(i-22:0/14:0/i-17:0) (SMP41689); De Novo Triacylglycerol Biosynthesis TG(i-22:0/14:0/i-18:0) (SMP41690); De Novo Triacylglycerol Biosynthesis TG(i-22:0/14:0/i-19:0) (SMP41691); De Novo Triacylglycerol Biosynthesis TG(i-22:0/14:0/i-20:0) (SMP41692); De Novo Triacylglycerol Biosynthesis TG(i-22:0/14:0/i-21:0) (SMP41693); De Novo Triacylglycerol Biosynthesis TG(i-22:0/14:0/i-24:0) (SMP41694); De Novo Triacylglycerol Biosynthesis TG(i-22:0/15:0/10:0) (SMP41695); De Novo Triacylglycerol Biosynthesis TG(i-22:0/15:0/12:0) (SMP41696); De Novo Triacylglycerol Biosynthesis TG(i-22:0/15:0/13:0) (SMP41697); De Novo Triacylglycerol Biosynthesis TG(i-22:0/15:0/14:0) (SMP41698); De Novo Triacylglycerol Biosynthesis TG(i-22:0/15:0/15:0) (SMP41699); De Novo Triacylglycerol Biosynthesis TG(i-22:0/15:0/16:0) (SMP41700); De Novo Triacylglycerol Biosynthesis TG(i-22:0/15:0/17:0) (SMP41701); De Novo Triacylglycerol Biosynthesis TG(i-22:0/15:0/18:0) (SMP41702); De Novo Triacylglycerol Biosynthesis TG(i-22:0/15:0/19:0) (SMP41703); De Novo Triacylglycerol Biosynthesis TG(i-22:0/15:0/20:0) (SMP41704); De Novo Triacylglycerol Biosynthesis TG(i-22:0/15:0/21:0) (SMP41705); De Novo Triacylglycerol Biosynthesis TG(i-22:0/15:0/22:0) (SMP41706); De Novo Triacylglycerol Biosynthesis TG(i-22:0/15:0/8:0) (SMP41707); De Novo Triacylglycerol Biosynthesis TG(i-22:0/15:0/a-13:0) (SMP41708); De Novo Triacylglycerol Biosynthesis TG(i-22:0/15:0/a-15:0) (SMP41709); De Novo Triacylglycerol Biosynthesis TG(i-22:0/15:0/a-17:0) (SMP41710); De Novo Triacylglycerol Biosynthesis TG(i-22:0/15:0/a-21:0) (SMP41711); De Novo Triacylglycerol Biosynthesis TG(i-22:0/15:0/a-25:0) (SMP41712); De Novo Triacylglycerol Biosynthesis TG(i-22:0/15:0/i-12:0) (SMP41713); De Novo Triacylglycerol Biosynthesis TG(i-22:0/15:0/i-13:0) (SMP41714); De Novo Triacylglycerol Biosynthesis TG(i-22:0/15:0/i-14:0) (SMP41715); De Novo Triacylglycerol Biosynthesis TG(i-22:0/15:0/i-15:0) (SMP41716); De Novo Triacylglycerol Biosynthesis TG(i-22:0/15:0/i-16:0) (SMP41717); De Novo Triacylglycerol Biosynthesis TG(i-22:0/15:0/i-17:0) (SMP41718); De Novo Triacylglycerol Biosynthesis TG(i-22:0/15:0/i-18:0) (SMP41719); De Novo Triacylglycerol Biosynthesis TG(i-22:0/15:0/i-19:0) (SMP41720); De Novo Triacylglycerol Biosynthesis TG(i-22:0/15:0/i-20:0) (SMP41721); De Novo Triacylglycerol Biosynthesis TG(i-22:0/15:0/i-21:0) (SMP41722); De Novo Triacylglycerol Biosynthesis TG(i-22:0/15:0/i-24:0) (SMP41723); De Novo Triacylglycerol Biosynthesis TG(i-22:0/16:0/10:0) (SMP41724); De Novo Triacylglycerol Biosynthesis TG(i-22:0/16:0/12:0) (SMP41725); De Novo Triacylglycerol Biosynthesis TG(i-22:0/16:0/13:0) (SMP41726); De Novo Triacylglycerol Biosynthesis TG(i-22:0/16:0/14:0) (SMP41727); De Novo Triacylglycerol Biosynthesis TG(i-22:0/16:0/15:0) (SMP41728); De Novo Triacylglycerol Biosynthesis TG(i-22:0/16:0/16:0) (SMP41729); De Novo Triacylglycerol Biosynthesis TG(i-22:0/16:0/17:0) (SMP41730); De Novo Triacylglycerol Biosynthesis TG(i-22:0/16:0/18:0) (SMP41731); De Novo Triacylglycerol Biosynthesis TG(i-22:0/16:0/19:0) (SMP41732); De Novo Triacylglycerol Biosynthesis TG(i-22:0/16:0/20:0) (SMP41733); De Novo Triacylglycerol Biosynthesis TG(i-22:0/16:0/21:0) (SMP41734); De Novo Triacylglycerol Biosynthesis TG(i-22:0/16:0/22:0) (SMP41735); De Novo Triacylglycerol Biosynthesis TG(i-22:0/16:0/8:0) (SMP41736); De Novo Triacylglycerol Biosynthesis TG(i-22:0/16:0/a-13:0) (SMP41737); De Novo Triacylglycerol Biosynthesis TG(i-22:0/16:0/a-15:0) (SMP41738); De Novo Triacylglycerol Biosynthesis TG(i-22:0/16:0/a-17:0) (SMP41739); De Novo Triacylglycerol Biosynthesis TG(i-22:0/16:0/a-21:0) (SMP41740); De Novo Triacylglycerol Biosynthesis TG(i-22:0/16:0/a-25:0) (SMP41741); De Novo Triacylglycerol Biosynthesis TG(i-22:0/16:0/i-12:0) (SMP41742); De Novo Triacylglycerol Biosynthesis TG(i-22:0/16:0/i-13:0) (SMP41743); De Novo Triacylglycerol Biosynthesis TG(i-22:0/16:0/i-14:0) (SMP41744); De Novo Triacylglycerol Biosynthesis TG(i-22:0/16:0/i-15:0) (SMP41745); De Novo Triacylglycerol Biosynthesis TG(i-22:0/16:0/i-16:0) (SMP41746); De Novo Triacylglycerol Biosynthesis TG(i-22:0/16:0/i-17:0) (SMP41747); De Novo Triacylglycerol Biosynthesis TG(i-22:0/16:0/i-18:0) (SMP41748); De Novo Triacylglycerol Biosynthesis TG(i-22:0/16:0/i-19:0) (SMP41749); De Novo Triacylglycerol Biosynthesis TG(i-22:0/16:0/i-20:0) (SMP41750); De Novo Triacylglycerol Biosynthesis TG(i-22:0/16:0/i-21:0) (SMP41751); De Novo Triacylglycerol Biosynthesis TG(i-22:0/16:0/i-24:0) (SMP41752); De Novo Triacylglycerol Biosynthesis TG(i-22:0/17:0/10:0) (SMP41753); De Novo Triacylglycerol Biosynthesis TG(i-22:0/17:0/12:0) (SMP41754); De Novo Triacylglycerol Biosynthesis TG(i-22:0/17:0/13:0) (SMP41755); De Novo Triacylglycerol Biosynthesis TG(i-22:0/17:0/14:0) (SMP41756); De Novo Triacylglycerol Biosynthesis TG(i-22:0/17:0/15:0) (SMP41757); De Novo Triacylglycerol Biosynthesis TG(i-22:0/17:0/16:0) (SMP41758); De Novo Triacylglycerol Biosynthesis TG(i-22:0/17:0/17:0) (SMP41759); De Novo Triacylglycerol Biosynthesis TG(i-22:0/17:0/18:0) (SMP41760); De Novo Triacylglycerol Biosynthesis TG(i-22:0/17:0/19:0) (SMP41761); De Novo Triacylglycerol Biosynthesis TG(i-22:0/17:0/20:0) (SMP41762); De Novo Triacylglycerol Biosynthesis TG(i-22:0/17:0/21:0) (SMP41763); De Novo Triacylglycerol Biosynthesis TG(i-22:0/17:0/22:0) (SMP41764); De Novo Triacylglycerol Biosynthesis TG(i-22:0/17:0/8:0) (SMP41765); De Novo Triacylglycerol Biosynthesis TG(i-22:0/17:0/a-13:0) (SMP41766); De Novo Triacylglycerol Biosynthesis TG(i-22:0/17:0/a-15:0) (SMP41767); De Novo Triacylglycerol Biosynthesis TG(i-22:0/17:0/a-17:0) (SMP41768); De Novo Triacylglycerol Biosynthesis TG(i-22:0/17:0/a-21:0) (SMP41769); De Novo Triacylglycerol Biosynthesis TG(i-22:0/17:0/a-25:0) (SMP41770); De Novo Triacylglycerol Biosynthesis TG(i-22:0/17:0/i-12:0) (SMP41771); De Novo Triacylglycerol Biosynthesis TG(i-22:0/17:0/i-13:0) (SMP41772); De Novo Triacylglycerol Biosynthesis TG(i-22:0/17:0/i-14:0) (SMP41773); De Novo Triacylglycerol Biosynthesis TG(i-22:0/17:0/i-15:0) (SMP41774); De Novo Triacylglycerol Biosynthesis TG(i-22:0/17:0/i-16:0) (SMP41775); De Novo Triacylglycerol Biosynthesis TG(i-22:0/17:0/i-17:0) (SMP41776); De Novo Triacylglycerol Biosynthesis TG(i-22:0/17:0/i-18:0) (SMP41777); De Novo Triacylglycerol Biosynthesis TG(i-22:0/17:0/i-19:0) (SMP41778); De Novo Triacylglycerol Biosynthesis TG(i-22:0/17:0/i-20:0) (SMP41779); De Novo Triacylglycerol Biosynthesis TG(i-22:0/17:0/i-21:0) (SMP41780); De Novo Triacylglycerol Biosynthesis TG(i-22:0/17:0/i-24:0) (SMP41781); De Novo Triacylglycerol Biosynthesis TG(i-22:0/18:0/10:0) (SMP41782); De Novo Triacylglycerol Biosynthesis TG(i-22:0/18:0/12:0) (SMP41783); De Novo Triacylglycerol Biosynthesis TG(i-22:0/18:0/13:0) (SMP41784); De Novo Triacylglycerol Biosynthesis TG(i-22:0/18:0/14:0) (SMP41785); De Novo Triacylglycerol Biosynthesis TG(i-22:0/18:0/15:0) (SMP41786); De Novo Triacylglycerol Biosynthesis TG(i-22:0/18:0/16:0) (SMP41787); De Novo Triacylglycerol Biosynthesis TG(i-22:0/18:0/17:0) (SMP41788); De Novo Triacylglycerol Biosynthesis TG(i-22:0/18:0/18:0) (SMP41789); De Novo Triacylglycerol Biosynthesis TG(i-22:0/18:0/19:0) (SMP41790); De Novo Triacylglycerol Biosynthesis TG(i-22:0/18:0/20:0) (SMP41791); De Novo Triacylglycerol Biosynthesis TG(i-22:0/18:0/21:0) (SMP41792); De Novo Triacylglycerol Biosynthesis TG(i-22:0/18:0/22:0) (SMP41793); De Novo Triacylglycerol Biosynthesis TG(i-22:0/18:0/8:0) (SMP41794); De Novo Triacylglycerol Biosynthesis TG(i-22:0/18:0/a-13:0) (SMP41795); De Novo Triacylglycerol Biosynthesis TG(i-22:0/18:0/a-15:0) (SMP41796); De Novo Triacylglycerol Biosynthesis TG(i-22:0/18:0/a-17:0) (SMP41797); De Novo Triacylglycerol Biosynthesis TG(i-22:0/18:0/a-21:0) (SMP41798); De Novo Triacylglycerol Biosynthesis TG(i-22:0/18:0/a-25:0) (SMP41799); De Novo Triacylglycerol Biosynthesis TG(i-22:0/18:0/i-12:0) (SMP41800); De Novo Triacylglycerol Biosynthesis TG(i-22:0/18:0/i-13:0) (SMP41801); De Novo Triacylglycerol Biosynthesis TG(i-22:0/18:0/i-14:0) (SMP41802); De Novo Triacylglycerol Biosynthesis TG(i-22:0/18:0/i-15:0) (SMP41803); De Novo Triacylglycerol Biosynthesis TG(i-22:0/18:0/i-16:0) (SMP41804); De Novo Triacylglycerol Biosynthesis TG(i-22:0/18:0/i-17:0) (SMP41805); De Novo Triacylglycerol Biosynthesis TG(i-22:0/18:0/i-18:0) (SMP41806)